Generated by homology with MetaCyc database (JunGeng/Microbiota-D3): urea cycle
Organism: Eubacterium ventriosum ATCC 27560
3 reactions and 3 genes.

1. L-ornithine carbamoyltransferase;ornithine carbamoyltransferase, catabolic (ORNCARBAMTRANSFER-RXN), EC 2.1.3.3
   carbamoyl phosphate + L-ornithine ⇌ L-citrulline + H+ + phosphate  (system)
   Genes: argF [WP_005362486.1]

2. arginosuccinate synthetase;argininosuccinate synthase (ARGSUCCINSYN-RXN), EC 6.3.4.5
   ATP + L-aspartate + L-citrulline → AMP + L-arginino-succinate + diphosphate + H+  (system)
   Genes: NQ558_RS11630 [WP_040446262.1]

3. argininosuccinate lyase;argininosuccinase (ARGSUCCINLYA-RXN), EC 4.3.2.1
   L-arginino-succinate ⇌ L-arginine + fumarate  (system)
   Genes: argH [WP_040446035.1]

Genes: NQ558_RS11630, argH, argF